Folate metabolism in Escherichia coli MP021552 11
Subsystem of AGORA2 Escherichia coli MP021552 11, a genome-scale metabolic model of Escherichia coli MP021552 11, version 2.01. It holds 29 reactions and 35 genes.

1. 4-amino-4-deoxychorismate synthase (ADCS), EC 2.6.1.85
   chorismate + L-glutamine → 4-amino-4-deoxychorismate + L-glutamate  (cytosol)
   Genes: 1116134.3.2467_22.peg or 1116134.3.3986_21.peg

2. 4-aminobenzoate synthase (ADCL), EC 4.1.3.38
   4-amino-4-deoxychorismate → 4-Aminobenzoate + H+ + Pyruvate  (cytosol)
   Genes: 1116134.3.1593.peg

3. dihydropteroate synthase (DHPS), EC 2.5.1.15
   2-Amino-4-hydroxy-6-hydroxymethyl-7,8-dihydropteridine + 4-Aminobenzoate → Dihydropteroate + H2O  (cytosol)
   Genes: (WP_000764731.1 or ECMP02155211_RS19655) or WP_000445231.1

4. dihydrofolate synthase (DHFS), EC 6.3.2.12
   ATP + Dihydropteroate + L-glutamate → ADP + 7,8-Dihydrofolate + H+ + phosphate  (cytosol)
   Genes: 1116134.3.2979_11_19.peg

5. dihydrofolate reductase (DHFOR2), EC 1.5.1.3
   7,8-Dihydrofolate + NADP+ ⇌ Folate + NADPH  (cytosol)
   Genes: ECMP02155211_RS11240 or (ECMP02155211_RS02455 or WP_000624375.1)

6. Dihydrofolate Reductase (DHFR), EC 1.5.1.3
   7,8-Dihydrofolate + H+ + NADPH ⇌ NADP+ + 5,6,7,8-Tetrahydrofolate  (cytosol)
   Genes: 1116134.3.470_12.peg

7. 5-Formyltetrahydrofolate:L-glutamate N-formiminotransferase (5MTHFGLUNFT)
   5-formyltetrahydrofolate(2-) + L-glutamate ⇌ H+ + N-Formyl-L-glutamate + 5,6,7,8-Tetrahydrofolate  (cytosol)
   Genes: ECMP02155211_RS26345 or ECMP02155211_RS20130 or WP_001375336.1 or WP_032244718.1 or ECMP02155211_RS26315

8. TetrahydrofolateL-glutamate gamma-ligase (ADP-forming) (FPGS_tm), EC 6.3.2.17
   ATP + L-glutamate + 5,6,7,8-Tetrahydrofolate → ADP + H+ + phosphate + Tetrahydrofolyl-[Glu](2)  (cytosol)
   Genes: 1116134.3.2979_11_19.peg

9. Glutamate formiminotransferase (EC 2.1.2.5) @ Glutamate formyltransferase (GLUFORT)
   5-Formiminotetrahydrofolate + L-glutamate ⇌ N-Formimidoyl-L-glutamate + H+ + 5,6,7,8-Tetrahydrofolate  (cytosol)
   Genes: WP_032244718.1 or WP_001375336.1 or ECMP02155211_RS26315 or ECMP02155211_RS26345 or ECMP02155211_RS20130

10. Glycine Cleavage System (GLYCL), EC 2.1.2.10
   Glycine + NAD+ + 5,6,7,8-Tetrahydrofolate → CO2 + 5,10-Methylenetetrahydrofolate + NADH + Ammonium  (cytosol)
   Genes: ECMP02155211_RS16205 or WP_001028614.1

11. methylenetetrahydrofolate reductase NADPH2 (METFR), EC 1.5.1.20
   5-Methyltetrahydrofolate + NADP+ ⇌ 2 H+ + 5,10-Methylenetetrahydrofolate + NADPH  (cytosol)
   Genes: WP_000007523.1 or ECMP02155211_RS23200

12. Methylenetetrahydrofolate Dehydrogenase (NADP) (MTHFD), EC 1.5.1.5
   5,10-Methylenetetrahydrofolate + NADP+ ⇌ 5,10-Methenyltetrahydrofolate + NADPH  (cytosol)
   Genes: ECMP02155211_RS04735 and ECMP02155211_RS04735

13. aminomethyltransferase (FOMETR)
   5-formyltetrahydrofolate(2-) + H+ ⇌ H2O + 5,10-Methenyltetrahydrofolate  (cytosol)
   Genes: WP_001028614.1 or ECMP02155211_RS16205

14. Methenyltetrahydrofolate Cyclohydrolase (MTHFC), EC 3.5.4.9
   H2O + 5,10-Methenyltetrahydrofolate ⇌ 10-Formyltetrahydrofolate + H+  (cytosol)
   Genes: ECMP02155211_RS04735 and ECMP02155211_RS04735

15. Folylpolyglutamate Synthetase (10Fthf) (FPGS7), EC 6.3.2.17
   10-Formyltetrahydrofolate + ATP + 4 L-glutamate → 10-formyltetrahydrofolate-[Glu](5) + ADP + 3 H2O + H+ + phosphate  (cytosol)
   Genes: ECMP02155211_RS15300 and ECMP02155211_RS15300

16. formyltetrahydrofolate deformylase (FTHFD), EC 3.5.1.10
   10-Formyltetrahydrofolate + H2O → Formate + H+ + 5,6,7,8-Tetrahydrofolate  (cytosol)
   Genes: WP_000555849.1 or ECMP02155211_RS08940

17. rxn03005 (THFHL)
   N2-Formyl-N1-(5-phospho-D-ribosyl)glycinamide + 2 H+ + 5,6,7,8-Tetrahydrofolate ⇌ N1-(5-Phospho-D-ribosyl)glycinamide + H2O + 5,10-Methenyltetrahydrofolate  (cytosol)
   Genes: WP_001028614.1 or ECMP02155211_RS16205

18. dihydropteroate synthase (FOLD3), EC 2.5.1.15
   2-Amino-4-hydroxy-6-hydroxymethyl-7,8-dihydropteridine diphosphate + 4-Aminobenzoate → Dihydropteroate + Diphosphate  (cytosol)
   Genes: 1116134.3.3838.peg

19. alkaline phosphatase (Dihydroneopterin) (AKP1), EC 3.1.3.1
   7,8-dihydroneopterin 3-triphosphate(4-) + 3 H2O → Dihydroneopterin + 2 H+ + 3 phosphate  (cytosol)
   Genes: WP_001356231.1 or ECMP02155211_RS04030

20. dihydroneopterin aldolase (DHNPA), EC 4.1.2.25
   Dihydroneopterin → 2-Amino-4-hydroxy-6-hydroxymethyl-7,8-dihydropteridine + glycolaldehyde  (cytosol)
   Genes: 1116134.3.3711_7.peg

21. 2-amino-4-hydroxy-6-hydroxymethyldihydropteridine diphosphokinase (HPPK), EC 2.7.6.3
   2-Amino-4-hydroxy-6-hydroxymethyl-7,8-dihydropteridine + ATP → 2-Amino-4-hydroxy-6-hydroxymethyl-7,8-dihydropteridine diphosphate + AMP + H+  (cytosol)
   Genes: 1116134.3.573.peg

22. Meso-diaminopimelate D-dehydrogenase (DAPMDH), EC 1.4.1.16
   meso-2,6-Diaminoheptanedioate + H2O + NADP+ ⇌ H+ + L-2-Amino-6-oxopimelate + NADPH + Ammonium  (cytosol)
   Genes: 1116134.3.3466.peg

23. Dihydroneopterin triphosphate pyrophosphatase (DNTPPA), EC 3.6.1.-
   7,8-dihydroneopterin 3-triphosphate(4-) + H2O → Dihydroneopterin monophosphate + H+ + Diphosphate  (cytosol)

24. Dihydroneopterin monophosphate dephosphorylase (DNMPPA), EC 3.6.1.-
   Dihydroneopterin monophosphate + H2O → Dihydroneopterin + phosphate  (cytosol)

25. 5-Formethyltetrahydrofolate Cyclo-Ligase (FTHFCL), EC 6.3.3.2
   5-formyltetrahydrofolate(2-) + ATP → ADP + 5,10-Methenyltetrahydrofolate + phosphate  (cytosol)
   Genes: WP_000192748.1 or ECMP02155211_RS18175

26. GTP 7, 8-8, 9-Dihydrolase (r0120), EC 3.5.4.16
   GTP + H2O → Formamidopyrimidine nucleoside triphosphate  (cytosol)
   Genes: ECMP02155211_RS14470 or (ECMP02155211_RS22100 or WP_001065695.1)

27. Formamidopyrimidine Nucleoside Triphosphate 7, 8-8, 9-Dihydrolase (r0775), EC 3.5.4.16
   Formamidopyrimidine nucleoside triphosphate + H2O → 2,5-Diaminopyrimidine nucleoside triphosphate + Formate + H+  (cytosol)
   Genes: ECMP02155211_RS14470 or (ECMP02155211_RS22100 or WP_001065695.1)

28. GTP 7, 8-8, 9-Dihydrolase (r0777), EC 3.5.4.16
   2,5-Diaminopyrimidine nucleoside triphosphate → 2,5-Diamino-6-(5-triphosphoryl-3,4-trihydroxy-2-oxopentyl)- amino-4-oxopyrimidine  (cytosol)
   Genes: ECMP02155211_RS14470 or (ECMP02155211_RS22100 or WP_001065695.1)

29. 2-Amino-4-Hydroxy-6- (Erythro-1, 2, 3-Trihydroxypropyl) Dihydropteridine Triphosphate 7, 8-8, 9-Dihydrolase (r0708), EC 3.5.4.16
   7,8-dihydroneopterin 3-triphosphate(4-) + H2O → 2,5-Diamino-6-(5-triphosphoryl-3,4-trihydroxy-2-oxopentyl)- amino-4-oxopyrimidine  (cytosol)
   Genes: ECMP02155211_RS14470 or (ECMP02155211_RS22100 or WP_001065695.1)